S57_minglc_871_04-11-2021 (andreas-wagner-uzh/community-assembly-2022): Arginine and proline metabolism
Organism: an organism or community that the file does not name
16 reactions.
The model file names no subsystems; reactions are grouped by the subsystem or pathway that their identifiers have in BiGG, VMH, KEGG or MetaCyc, so a group may be only a fragment of its pathway.

1. D-Aspartate:2-oxoglutarate aminotransferase
   Oxaloacetate + (2S,4R)-2-amino-4-hydroxypentanedioate => D-Aspartate + (2R)-2-hydroxy-4-oxopentanedioate  (cytosol)

2. N2-succinyl-L-arginine iminohydrolase (decarboxylating)
   2 H2O + N2-Succinyl-L-arginine => CO2 + 2 NH3 + N2-Succinyl-L-ornithine  (cytosol)

3. rxn02326
   H2O + 1-Pyrroline-2-carboxylate => 2-Oxo-5-aminovalerate  (cytosol)

4. Agmatine iminohydrolase
   H2O + agm => NH3 + N-Carbamoylputrescine  (cytosol)

5. alpha-Aminobutyryl histidine hydrolase
   L-Histidine + 4abut => H2O + Homocarnosine  (cytosol)

6. Putrescine:oxygen oxidoreductase (deaminating)
   H2O + O2 + Putrescine => NH3 + H2O2 + 4-Aminobutanal  (cytosol)

7. putrescine:pyruvate aminotransferase
   Pyruvate + Putrescine => L-Alanine + 4-Aminobutanal  (cytosol)

8. L-Arginine iminohydrolase
   H2O + L-Arginine <=> NH3 + citr-L  (cytosol)

9. L-Arginine,NADPH:oxygen oxidoreductase (nitric-oxide-forming)
   3 NADPH + 4 O2 + 2 L-Arginine + 3 H+ <=> 4 H2O + 3 NADP + 2 citr-L + 2 no  (cytosol)

10. N2-Acetyl-L-ornithine amidohydrolase
   H2O + acorn => Acetate + Ornithine  (cytosol)

11. L-Ornithine ammonia-lyase(cyclizing)
   Ornithine <=> NH3 + L-Proline  (cytosol)

12. L-Proline,2-oxoglutarate:oxygen oxidoreductase (4-hydroxylating)
   O2 + 2-Oxoglutarate + L-Proline => CO2 + Succinate + trans-4-Hydroxy-L-proline  (cytosol)

13. trans-4-Hydroxy-L-proline:NAD+ oxidoreductase
   FAD + trans-4-Hydroxy-L-proline => fadh2 + 3-Hydroxy-L-1-pyrroline-5-carboxylate  (cytosol)

14. L-1-Pyrroline-3-hydroxy-5-carboxylate spontaneous conversion to L-4-Hydroxyglutamate semialdehyde, mitochondrial
   H2O + 3-Hydroxy-L-1-pyrroline-5-carboxylate <=> L-4-Hydroxyglutamatesemialdehyde  (cytosol)

15. L-Ornithine:2-oxo-acid aminotransferase
   2-Oxoglutarate + Ornithine <=> L-Glutamate + glu5sa  (cytosol)

16. N-(omega)-Hydroxyarginine,NADPH:oxygen oxidoreductase(nitric-oxide-forming)
   NADPH + 2 O2 + H+ + 2 N-(omega)-Hydroxyarginine => 2 H2O + NADP + 2 citr-L + 2 no  (cytosol)